Glycerolipid metabolism in Brachybacterium faecium (strain ATCC 43885 / DSM 4810 / NCIB 9860)
Subsystem of Path2Models BMID000000140708, a genome-scale metabolic model of Brachybacterium faecium (strain ATCC 43885 / DSM 4810 / NCIB 9860). It holds 11 reactions and 33 genes.
The model assigns no subsystems; reactions are grouped by the KEGG pathway of their KEGG reaction, so a group may be only a fragment of its pathway. Arrows are two-way because the pipeline did not curate directions.

1. ATP:(R)-glycerate 3-phosphotransferase, EC 2.7.1.31
   H(+) + 3-phospho-D-glycerate + ADP <=> D-glycerate + ATP  (intracellular)
   Genes: Bfae_08140 or Bfae_20350 or MetaCyc_GH3P_811_MONOMER or MetaCyc_GH3P_2030_MONOMER

2. D-Glyceraldehyde:NAD+ oxidoreductase, EC 1.2.1.3
   H2O + D-glyceraldehyde + NAD(+) <=> 2 H(+) + NADH(2-) + D-glycerate  (intracellular)
   Genes: Bfae_02560 or Bfae_28630 or MetaCyc_GH3P_253_MONOMER or MetaCyc_GH3P_1543_MONOMER or MetaCyc_GH3P_2857_MONOMER or MetaCyc_GH3P_3157_MONOMER

3. glycerol:NAD+ 2-oxidoreductase, EC 1.1.1.1, 1.1.1.14, 1.1.1.287, 1.1.1.6, 1.1.99.22
   H(+) + NADH(2-) + glycerone <=> NAD(+) + alditol  (intracellular)

4. ATP:glycerol 3-phosphotransferase, EC 2.7.1.30
   H(+) + sn-glycerol 3-phosphate(2-) + ADP <=> ATP + alditol  (intracellular)
   Genes: Bfae_29920 or MetaCyc_GH3P_2986_MONOMER

5. sn-glycerol-3-phosphate phosphohydrolase, EC 3.1.3.21
   H2O + sn-glycerol 3-phosphate(2-) <=> alditol + phosphate  (intracellular)
   Genes: Bfae_29920

6. UDP-6-sulfo-6-deoxyglucose sulfohydrolase, EC 3.13.1.1
   H2O + UDP-alpha-D-6-sulfoquinovose <=> UDP-D-glucose(2-) + HSO(3)(-)  (intracellular)
   Genes: Bfae_26880 or MetaCyc_GH3P_2683_MONOMER

7. UDPglucose:1,2-diacylglycerol 3-D-glucosyltransferase, EC 2.4.1.157
   H(+) + UDP + 3-D-Glucosyl-1,2-diacylglycerol <=> UDP-D-glucose(2-) + 1,2-diacyl-sn-glycerol  (intracellular)
   Genes: Bfae_12220

8. acyl-CoA:1-acyl-sn-glycerol-3-phosphate 2-O-acyltransferase, EC 2.3.1.51
   a 1,2-diacylglycerol-3-phosphate + CoA <=> 1-acyl-sn-glycerol 3-phosphate + acyl-CoA  (intracellular)
   Genes: Bfae_14270 or Bfae_24950 or Bfae_27120 or MetaCyc_GH3P_1423_MONOMER or MetaCyc_GH3P_1847_MONOMER or MetaCyc_GH3P_2262_MONOMER or MetaCyc_GH3P_2489_MONOMER or MetaCyc_GH3P_2707_MONOMER

9. acyl-CoA:sn-glycerol-3-phosphate 1-O-acyltransferase, EC 2.3.1.15
   CoA + 1-acyl-sn-glycerol 3-phosphate <=> acyl-CoA + sn-glycerol 3-phosphate(2-)  (intracellular)

10. ATP:glycerone phosphotransferase, EC 2.7.1.29
   H(+) + ADP + glycerone phosphate <=> ATP + glycerone  (intracellular)
   Genes: Bfae_00540 or Bfae_01180 or Bfae_01190 or Bfae_29810 or MetaCyc_GH3P_53_MONOMER or MetaCyc_GH3P_117_MONOMER or MetaCyc_GH3P_118_MONOMER or MetaCyc_GH3P_2975_MONOMER

11. Digalactosyl-diacylglycerol galactohydrolase, EC 3.2.1.22
   3-[alpha-D-galactosyl-(1->6)-beta-D-galactosyl]-1,2-diacyl-sn-glycerol + H2O <=> D-galactopyranose + 1,2-diacyl-3-beta-D-galactosyl-sn-glycerol  (intracellular)
   Genes: Bfae_05010 or Bfae_07480

Genes: Bfae_08140, Bfae_20350, MetaCyc_GH3P_811_MONOMER, MetaCyc_GH3P_2030_MONOMER, Bfae_26880, MetaCyc_GH3P_2683_MONOMER, Bfae_12220, Bfae_14270, Bfae_24950, Bfae_27120, MetaCyc_GH3P_1423_MONOMER, MetaCyc_GH3P_1847_MONOMER, MetaCyc_GH3P_2262_MONOMER, MetaCyc_GH3P_2489_MONOMER, MetaCyc_GH3P_2707_MONOMER, Bfae_00540, Bfae_01180, Bfae_01190, Bfae_29810, MetaCyc_GH3P_53_MONOMER, MetaCyc_GH3P_117_MONOMER, MetaCyc_GH3P_118_MONOMER, MetaCyc_GH3P_2975_MONOMER, Bfae_29920, MetaCyc_GH3P_2986_MONOMER, Bfae_02560, Bfae_28630, MetaCyc_GH3P_253_MONOMER, MetaCyc_GH3P_1543_MONOMER, MetaCyc_GH3P_2857_MONOMER, MetaCyc_GH3P_3157_MONOMER, Bfae_05010, Bfae_07480